Thiamine metabolism - Escherichia coli clone D i14
KEGG pathway elc00730
Organism: Escherichia coli clone D i14 (Prokaryotes > Bacteria > Enterobacteria > Escherichia)
Derived from the reference map by orthology, which does not show that the pathway is active here.
Class: Metabolism > Metabolism of cofactors and vitamins

Thiamine biosynthesis, prokaryotes, AIR (+ DXP/tyrosine) => TMP/TPP (module M00127, complete in this genome)
1. Sulfur-carrier protein => Adenylyl-[sulfur-carrier protein]. Sulfur-carrier protein + ATP <=> Adenylyl-[sulfur-carrier protein] + Diphosphate (R07459, EC 2.7.7.73). Catalysed by sulfur carrier protein ThiS adenylyltransferase: thiF (i14_4539).
2. Adenylyl-[sulfur-carrier protein] => Thiocarboxy-[sulfur-carrier protein]. [Enzyme]-S-sulfanylcysteine + Adenylyl-[sulfur-carrier protein] + Reduced acceptor <=> AMP + Thiocarboxy-[sulfur-carrier protein] + [Enzyme]-cysteine + Acceptor (R07461, EC 2.8.1.4). Catalysed by tRNA uracil 4-sulfurtransferase: yajK (i14_0515).
3. New starting compound: L-Tyrosine => Iminoglycine. L-Tyrosine + S-Adenosyl-L-methionine + Reduced acceptor <=> Iminoglycine + 4-Cresol + 5'-Deoxyadenosine + L-Methionine + Acceptor (R10246, EC 4.1.99.19). Catalysed by 2-iminoacetate synthase: thiH (i14_4536).
4. 1-Deoxy-D-xylulose 5-phosphate + Iminoglycine + Thiocarboxy-[sulfur-carrier protein] => 2-[(2R,5Z)-2-Carboxy-4-methylthiazol-5(2H)-ylidene]ethyl phosphate. 1-Deoxy-D-xylulose 5-phosphate + Iminoglycine + Thiocarboxy-[sulfur-carrier protein] <=> 2-[(2R,5Z)-2-Carboxy-4-methylthiazol-5(2H)-ylidene]ethyl phosphate + Sulfur-carrier protein + 2 H2O (R10247, EC 2.8.1.10). Catalysed by thiazole synthase: thiG (i14_4537).
5. 2-[(2R,5Z)-2-Carboxy-4-methylthiazol-5(2H)-ylidene]ethyl phosphate => 2-(2-Carboxy-4-methylthiazol-5-yl)ethyl phosphate. Reaction R09977. No gene is listed for this step.
6. New starting compound: Aminoimidazole ribotide => 4-Amino-2-methyl-5-(phosphooxymethyl)pyrimidine. Aminoimidazole ribotide + S-Adenosyl-L-methionine <=> 4-Amino-2-methyl-5-(phosphooxymethyl)pyrimidine + 5'-Deoxyadenosine + L-Methionine + Formate + CO (R03472, EC 4.1.99.17). Catalysed by phosphomethylpyrimidine synthase: thiC (i14_4541).
7. 4-Amino-2-methyl-5-(phosphooxymethyl)pyrimidine => 4-Amino-5-hydroxymethyl-2-methylpyrimidine diphosphate. ATP + 4-Amino-2-methyl-5-(phosphooxymethyl)pyrimidine <=> ADP + 4-Amino-5-hydroxymethyl-2-methylpyrimidine diphosphate (R04509, EC 2.7.4.7). Catalysed by hydroxymethylpyrimidine/phosphomethylpyrimidine kinase: thiD (i14_2430).
8. 4-Amino-5-hydroxymethyl-2-methylpyrimidine diphosphate + 2-(2-Carboxy-4-methylthiazol-5-yl)ethyl phosphate => Thiamin monophosphate. 4-Amino-5-hydroxymethyl-2-methylpyrimidine diphosphate + 2-(2-Carboxy-4-methylthiazol-5-yl)ethyl phosphate <=> Thiamin monophosphate + Diphosphate + CO2 (R10712, EC 2.5.1.3). Catalysed by thiamine-phosphate pyrophosphorylase: thiE (i14_4540).
9. Thiamin monophosphate => Thiamin diphosphate. ATP + Thiamin monophosphate <=> ADP + Thiamin diphosphate (R00617, EC 2.7.4.16). Catalysed by thiamine-monophosphate kinase: thiL (i14_0509).

Thiamine salvage pathway, HMP/HET => TMP (module M00899, complete in this genome)
1. 5-(2-Hydroxyethyl)-4-methylthiazole => 4-Methyl-5-(2-phosphooxyethyl)thiazole. ATP + 5-(2-Hydroxyethyl)-4-methylthiazole <=> ADP + 4-Methyl-5-(2-phosphooxyethyl)thiazole (R04448, EC 2.7.1.50). Catalysed by hydroxyethylthiazole kinase: thiM (i14_2431).
2. New starting compound: 4-Amino-5-hydroxymethyl-2-methylpyrimidine => 4-Amino-2-methyl-5-(phosphooxymethyl)pyrimidine. ATP + 4-Amino-5-hydroxymethyl-2-methylpyrimidine <=> ADP + 4-Amino-2-methyl-5-(phosphooxymethyl)pyrimidine (R03471, EC 2.7.1.49). Catalysed by hydroxymethylpyrimidine/phosphomethylpyrimidine kinase: thiD.
3. 4-Amino-2-methyl-5-(phosphooxymethyl)pyrimidine => 4-Amino-5-hydroxymethyl-2-methylpyrimidine diphosphate. Reaction R04509 (thiD), as in step 7 of module M00127.
4. 4-Amino-5-hydroxymethyl-2-methylpyrimidine diphosphate + 4-Methyl-5-(2-phosphooxyethyl)thiazole => Thiamin monophosphate. 4-Amino-5-hydroxymethyl-2-methylpyrimidine diphosphate + 4-Methyl-5-(2-phosphooxyethyl)thiazole <=> Diphosphate + Thiamin monophosphate (R03223, EC 2.5.1.3). Catalysed by thiamine-phosphate pyrophosphorylase: thiE.

Further reactions
  Thiamin monophosphate => Thiamine. Thiamin monophosphate + H2O <=> Thiamine + Orthophosphate (R02135, EC 3.1.3.1, 3.1.3.100). Catalysed by alkaline phosphatase: phoA (i14_0472); ribosome biogenesis GTPase / thiamine phosphate phosphatase: yjeQ (i14_4756).
  Thiamin diphosphate => Thiamin monophosphate. Thiamin diphosphate + H2O <=> Thiamin monophosphate + Orthophosphate (R00615, EC 3.6.1.-). Catalysed by ribosome biogenesis GTPase / thiamine phosphate phosphatase: yjeQ.
  Thiamin diphosphate => Thiamin triphosphate. Thiamin diphosphate + ADP <=> Thiamin triphosphate + AMP (R11319, EC 2.7.4.3). Catalysed by adenylate kinase: adk (i14_0569).
  Thiamine => Thiamin monophosphate. ATP + Thiamine <=> ADP + Thiamin monophosphate (R02134, EC 2.7.1.89). Catalysed by thiamine kinase: thiK (i14_1261).
  D-Glyceraldehyde 3-phosphate + Pyruvate => 1-Deoxy-D-xylulose 5-phosphate. Pyruvate + D-Glyceraldehyde 3-phosphate <=> 1-Deoxy-D-xylulose 5-phosphate + CO2 (R05636, EC 2.2.1.7). Catalysed by 1-deoxy-D-xylulose-5-phosphate synthase: dxs (i14_0512).
  [Enzyme]-cysteine + L-Cysteine => [Enzyme]-S-sulfanylcysteine. [Enzyme]-cysteine + L-Cysteine <=> [Enzyme]-S-sulfanylcysteine + L-Alanine (R07460, EC 2.8.1.7). Catalysed by cysteine desulfurase: yfhO (i14_2851).

Modules complete in this genome
  Thiamine biosynthesis, prokaryotes, AIR (+ DXP/tyrosine) => TMP/TPP (M00127)
  Thiamine salvage pathway, HMP/HET => TMP (M00899)
